One subsystem of SRR9206443.asm1 (Gibbons-Lab/2021_microbiome_course_data), a genome-scale metabolic model of an organism or community that the file does not name: 6 reactions and 1 gene.
The model file names no subsystems; reactions are grouped by the subsystem or pathway that their identifiers have in BiGG, VMH, KEGG or MetaCyc, so a group may be only a fragment of its pathway.

1. Betaine-aldehyde dehydrogenase, EC 1.2.1.8
   Betaine aldehyde + H2O + NADP+ => Glycine betaine + 2 H+ + NADPH  (cytosol)
   Rhea 30067, 30068; KEGG R02566; MetaNetX MNXR96238

2. CHOLINE-SULFATASE-RXN, EC 3.1.6.6
   Choline sulfate + H2O => Choline + H+ + Sulfate  (cytosol)
   Genes: k141_4_18
   Rhea 20820, 20821; KEGG R01028; MetaNetX MNXR96704

3. Carnitine 3 dehydrogenase
   L-Carnitine + NAD+ => 3 dehydrocarnitine + H+ + NADH  (cytosol)

4. 3 oxoacid CoA transferase  Succinyl CoA dehydrocarnitine
   3 dehydrocarnitine + Succinyl-CoA => 3 dehydrocarnitine coenzyme A + Succinate  (cytosol)

5. Glycine betaine CoA C acetyltransferase
   CoA + 3 dehydrocarnitine coenzyme A <=> Acetyl-CoA + Glycine betaine coenzyme A  (cytosol)

6. Glycine betaine CoA thioesterase
   Glycine betaine coenzyme A + H2O => CoA + Glycine betaine + H+  (cytosol)

Subsystem: Alternate Carbon and Nitrogen source, Amines and Polyamines Metabolism